One subsystem of GCA_003315195.1 (dienerlab/2026_strain_course), a genome-scale metabolic model of an organism or community that the file does not name: 44 reactions and 9 genes.

reaction | equation | compartment | EC | gene rule | PMID
(3R)-3-Hydroxybutanoyl-[acyl-carrier-protein] hydro-lyase | (R)-3-Hydroxybutanoyl-[acyl-carrier protein] -> H2O + But-2-enoyl-[acyl-carrier protein] | cytosol | 4.2.1.59 | - | -
3-hydroxyacyl-[acyl-carrier-protein] dehydratase (n-C4:0) | (R)-3-Hydroxyacyl-[acyl-carrier protein] <-> H2O + But-2-enoyl-[acyl-carrier protein] | cytosol | 4.2.1.59 | - | -
(3R)-3-Hydroxybutanoyl-[acyl-carrier-protein] hydro-lyase | D-3-Hydroxyhexanoyl-[acp] <-> H2O + (2E)-Hexenoyl-[acp] | cytosol | 2.3.1.85, 2.3.1.86 | QNRV01000002_1_2 or QNRV01000006_1_3 or QNRV01000006_1_4 or QNRV01000015_1_13 or QNRV01000027_1_21 or QNRV01000027_1_22 or QNRV01000045_1_9 | -
(3R)-3-Hydroxypalmitoyl-[acyl-carrier-protein] hydro-lyase | R-3-hydroxypalmitoyl-acyl-carrierprotein- <-> H2O + (2E)-Hexadecenoyl-[acp] | cytosol | 2.3.1.85, 2.3.1.86 | QNRV01000002_1_2 or QNRV01000006_1_3 or QNRV01000006_1_4 or QNRV01000015_1_13 or QNRV01000027_1_21 or QNRV01000027_1_22 or QNRV01000045_1_9 | -
(3R)-3-Hydroxybutanoyl-[acyl-carrier-protein] hydro-lyase | (R)-3-Hydroxyoctanoyl-[acyl-carrier protein] -> H2O + (2E)-Octenoyl-[acp] | cytosol | 2.3.1.85, 2.3.1.86 | QNRV01000002_1_2 or QNRV01000006_1_3 or QNRV01000006_1_4 or QNRV01000015_1_13 or QNRV01000027_1_21 or QNRV01000027_1_22 or QNRV01000045_1_9 | -
(3R)-3-Hydroxypalmitoyl-[acyl-carrier-protein] hydro-lyase | HMA <-> H2O + (2E)-Tetradecenoyl-[acp] | cytosol | 2.3.1.85, 2.3.1.86 | QNRV01000002_1_2 or QNRV01000006_1_3 or QNRV01000006_1_4 or QNRV01000015_1_13 or QNRV01000027_1_21 or QNRV01000027_1_22 or QNRV01000045_1_9 | -
(3R)-3-Hydroxypalmitoyl-[acyl-carrier-protein]:NADP+ oxidoreductase | NADP + R-3-hydroxypalmitoyl-acyl-carrierprotein- <-> H+ + NADPH + 3-oxohexadecanoyl-acp | cytosol | 2.3.1.85, 2.3.1.86 | QNRV01000001_1_66 or QNRV01000002_1_2 or QNRV01000004_1_19 or QNRV01000006_1_3 or QNRV01000006_1_4 or QNRV01000015_1_13 or QNRV01000027_1_21 or QNRV01000027_1_22 or QNRV01000045_1_9 | -
(3R)-3-Hydroxyhexanoyl-[acyl-carrier-protein]:NADP+ oxidoreductase | NADP + D-3-Hydroxyhexanoyl-[acp] <-> H+ + NADPH + 3-Oxohexanoyl-[acp] | cytosol | 2.3.1.85, 2.3.1.86 | QNRV01000001_1_66 or QNRV01000002_1_2 or QNRV01000004_1_19 or QNRV01000006_1_3 or QNRV01000006_1_4 or QNRV01000015_1_13 or QNRV01000027_1_21 or QNRV01000027_1_22 or QNRV01000045_1_9 | -
(3R)-3-Hydroxydecanoyl-[acyl-carrier-protein]:NADP+ oxidoreductase | H+ + NADPH + 3-oxodecanoyl-acp -> NADP + (R)-3-Hydroxydecanoyl-[acyl-carrier protein] | cytosol | 2.3.1.85, 2.3.1.86 | QNRV01000001_1_66 or QNRV01000002_1_2 or QNRV01000004_1_19 or QNRV01000006_1_3 or QNRV01000006_1_4 or QNRV01000015_1_13 or QNRV01000027_1_21 or QNRV01000027_1_22 or QNRV01000045_1_9 | -
(3R)-3-Hydroxybutanoyl-[acyl-carrier-protein] hydro-lyase | (R)-3-Hydroxydecanoyl-[acyl-carrier protein] <-> H2O + (2E)-Decenoyl-[acp] | cytosol | 2.3.1.85, 2.3.1.86 | QNRV01000002_1_2 or QNRV01000006_1_3 or QNRV01000006_1_4 or QNRV01000015_1_13 or QNRV01000027_1_21 or QNRV01000027_1_22 or QNRV01000045_1_9 | -
(3R)-3-Hydroxybutanoyl-[acyl-carrier protein]:NADP+ oxidoreductase | NADP + (R)-3-Hydroxybutanoyl-[acyl-carrier protein] <-> H+ + NADPH + Acetoacetyl-ACP | cytosol | 2.3.1.85, 2.3.1.86 | QNRV01000001_1_66 or QNRV01000002_1_2 or QNRV01000004_1_19 or QNRV01000006_1_3 or QNRV01000006_1_4 or QNRV01000015_1_13 or QNRV01000027_1_21 or QNRV01000027_1_22 or QNRV01000045_1_9 | -
(3R)-3-Hydroxydodecanoyl-[acyl-carrier-protein]:NADP+ oxidoreductase | NADP + D-3-Hydroxydodecanoyl-[acp] <-> H+ + NADPH + 3-oxododecanoyl-acp | cytosol | 2.3.1.85, 2.3.1.86 | QNRV01000001_1_66 or QNRV01000002_1_2 or QNRV01000004_1_19 or QNRV01000006_1_3 or QNRV01000006_1_4 or QNRV01000015_1_13 or QNRV01000027_1_21 or QNRV01000027_1_22 or QNRV01000045_1_9 | -
(3R)-3-Hydroxyoctanoyl-[acyl-carrier-protein]:NADP+ oxidoreductase | NADP + (R)-3-Hydroxyoctanoyl-[acyl-carrier protein] <-> H+ + NADPH + 3-oxooctanoyl-acp | cytosol | 2.3.1.85, 2.3.1.86 | QNRV01000001_1_66 or QNRV01000002_1_2 or QNRV01000004_1_19 or QNRV01000006_1_3 or QNRV01000006_1_4 or QNRV01000015_1_13 or QNRV01000027_1_21 or QNRV01000027_1_22 or QNRV01000045_1_9 | -
(3R)-3-Hydroxytetradecanoyl-[acyl-carrier-protein]:NADP+ oxidoreductase | NADP + HMA <-> H+ + NADPH + 3-oxotetradecanoyl-acp | cytosol | 2.3.1.85, 2.3.1.86 | QNRV01000001_1_66 or QNRV01000002_1_2 or QNRV01000004_1_19 or QNRV01000006_1_3 or QNRV01000006_1_4 or QNRV01000015_1_13 or QNRV01000027_1_21 or QNRV01000027_1_22 or QNRV01000045_1_9 | -
4-methyl-3-oxo-hexanoyl-ACP:NADP+ oxidoreductase | H+ + NADPH + 4-methyl-3-oxo-hexanoyl-ACP <-> NADP + 4-methyl-3-hydroxy-hexanoyl-ACP | cytosol | 1.1.1.100 | QNRV01000001_1_66 or QNRV01000004_1_19 | -
6-methyl-3-oxo-octanoyl-ACP:NADP+ oxidoreductase | H+ + NADPH + 6-methyl-3-oxo-octanoyl-ACP <-> NADP + 6-methyl-3-hydroxy-octanoyl-ACP | cytosol | 1.1.1.100 | QNRV01000001_1_66 or QNRV01000004_1_19 | -
8-methyl-3-oxo-decanoyl-ACP:NADP+ oxidoreductase | H+ + NADPH + 8-methyl-3-oxo-decanoyl-ACP <-> NADP + 8-methyl-3-hydroxy-decanoyl-ACP | cytosol | 1.1.1.100 | QNRV01000001_1_66 or QNRV01000004_1_19 | -
10-methyl-3-oxo-dodecanoyl-ACP:NADP+ oxidoreductase | H+ + NADPH + 10-methyl-3-oxo-dodecanoyl-ACP <-> NADP + 10-methyl-3-hydroxy-dodecanoyl-ACP | cytosol | 1.1.1.100 | QNRV01000001_1_66 or QNRV01000004_1_19 | -
12-methyl-3-oxo-tetra-decanoyl-ACP:NADP+ oxidoreductase | H+ + NADPH + 12-methyl-3-oxo-tetra-decanoyl-ACP <-> NADP + 12-methyl-3-hydroxy-tetra-decanoyl-ACP | cytosol | 1.1.1.100 | QNRV01000001_1_66 or QNRV01000004_1_19 | -
14-methyl-3-oxo-hexa-decanoyl-ACP:NADP+ oxidoreductase | H+ + NADPH + 14-methyl-3-oxo-hexa-decanoyl-ACP <-> NADP + 14-methyl-3-hydroxy-hexa-decanoyl-ACP | cytosol | 1.1.1.100 | QNRV01000001_1_66 or QNRV01000004_1_19 | -
5-methyl-3-oxo-hexanoyl-ACP:NADP+ oxidoreductase | H+ + NADPH + 5-methyl-3-oxo-hexanoyl-ACP <-> NADP + 5-methyl-3-hydroxy-hexanoyl-ACP | cytosol | 1.1.1.100 | QNRV01000001_1_66 or QNRV01000004_1_19 | -
7-methyl-3-oxo-octanoyl-ACP:NADP+ oxidoreductase | H+ + NADPH + 7-methyl-3-oxo-octanoyl-ACP <-> NADP + 7-methyl-3-hydroxy-octanoyl-ACP | cytosol | 1.1.1.100 | QNRV01000001_1_66 or QNRV01000004_1_19 | -
9-methyl-3-oxo-decanoyl-ACP:NADP+ oxidoreductase | H+ + NADPH + 9-methyl-3-oxo-decanoyl-ACP <-> NADP + 9-methyl-3-hydroxy-decanoyl-ACP | cytosol | 1.1.1.100 | QNRV01000001_1_66 or QNRV01000004_1_19 | -
11-methyl-3-oxo-dodecanoyl-ACP:NADP+ oxidoreductase | H+ + NADPH + 11-methyl-3-oxo-dodecanoyl-ACP <-> NADP + 11-methyl-3-hydroxy-dodecanoyl-ACP | cytosol | 1.1.1.100 | QNRV01000001_1_66 or QNRV01000004_1_19 | -
13-methyl-3-oxo-tetra-decanoyl-ACP:NADP+ oxidoreductase | H+ + NADPH + 13-methyl-3-oxo-tetra-decanoyl-ACP <-> NADP + 13-methyl-3-hydroxy-tetra-decanoyl-ACP | cytosol | 1.1.1.100 | QNRV01000001_1_66 or QNRV01000004_1_19 | -
15-methyl-3-oxo-hexa-decanoyl-ACP:NADP+ oxidoreductase | H+ + NADPH + 15-methyl-3-oxo-hexa-decanoyl-ACP <-> NADP + 15-methyl-3-hydroxy-hexa-decanoyl-ACP | cytosol | 1.1.1.100 | QNRV01000001_1_66 or QNRV01000004_1_19 | -
4-methyl-3-oxo-pentanoyl-ACP:NADP+ oxidoreductase | H+ + NADPH + 4-methyl-3-oxo-pentanoyl-ACP <-> NADP + 4-methyl-3-hydroxy-pentanoyl-ACP | cytosol | 1.1.1.100 | QNRV01000001_1_66 or QNRV01000004_1_19 | -
6-methyl-3-oxo-heptanoyl-ACP:NADP+ oxidoreductase | H+ + NADPH + 6-methyl-3-oxo-heptanoyl-ACP <-> NADP + 6-methyl-3-hydroxy-heptanoyl-ACP | cytosol | 1.1.1.100 | QNRV01000001_1_66 or QNRV01000004_1_19 | -
8-methyl-3-oxo-nonanoyl-ACP:NADP+ oxidoreductase | H+ + NADPH + 8-methyl-3-oxo-nonanoyl-ACP <-> NADP + 8-methyl-3-hydroxy-nonanoyl-ACP | cytosol | 1.1.1.100 | QNRV01000001_1_66 or QNRV01000004_1_19 | -
10-methyl-3-oxo-undecanoyl-ACP:NADP+ oxidoreductase | H+ + NADPH + 10-methyl-3-oxo-undecanoyl-ACP <-> NADP + 10-methyl-3-hydroxy-undecanoyl-ACP | cytosol | 1.1.1.100 | QNRV01000001_1_66 or QNRV01000004_1_19 | -
12-methyl-3-oxo-tridecanoyl-ACP:NADP+ oxidoreductase | H+ + NADPH + 12-methyl-3-oxo-tridecanoyl-ACP <-> NADP + 12-methyl-3-hydroxy-tridecanoyl-ACP | cytosol | 1.1.1.100 | QNRV01000001_1_66 or QNRV01000004_1_19 | -
14-methyl-3-oxo-pentadecanoyl-ACP:NADP+ oxidoreductase | H+ + NADPH + 14-methyl-3-oxo-pentadecanoyl-ACP <-> NADP + 14-methyl-3-hydroxy-pentadecanoyl-ACP | cytosol | 1.1.1.100 | QNRV01000001_1_66 or QNRV01000004_1_19 | -
3-Hydroxyoctodecanoyl-ACP:NADP+ oxidoreductase | H+ + NADPH + 3-Oxooctodecanoyl-ACP <-> NADP + 3-Hydroxyoctodecanoyl-ACP | cytosol | 1.1.1.100 | QNRV01000001_1_66 or QNRV01000004_1_19 | -
(3R)-3-Hydroxypalmitoyl-[acyl-carrier protein] hydro-lyase | R-3-hydroxypalmitoyl-acyl-carrierprotein- <-> H2O + 2-Hexadecenoyl-[acyl-carrier protein] | cytosol | 4.2.1.59 | - | -
3-oxoacyl-[acyl-carrier-protein] reductase (n-C12:1) | H+ + NADPH + 3-oxo-cis-dodec-5-enoyl-[acyl-carrier protein] <-> NADP + (R)-3-hydroxy-cis-dodec-5-enoyl-[acyl-carrier protein] | cytosol | 1.1.1.100 | QNRV01000001_1_66 or QNRV01000004_1_19 | -
3-hydroxyacyl-[acyl-carrier-protein] dehydratase (n-C12:1) | (R)-3-hydroxy-cis-dodec-5-enoyl-[acyl-carrier protein] -> H2O + trans-3-cis-5-dodecenoyl-[acyl-carrier protein] | cytosol | 4.2.1.59 | - | -
3-oxoacyl-[acyl-carrier-protein] reductase (n-C14:1) | H+ + NADPH + 3-oxo-cis-myristol-7-eoyl-[acyl-carrier protein] <-> NADP + (R)-3-hydroxy-cis-myristol-7-eoyl-[acyl-carrier protein] | cytosol | 1.1.1.100 | QNRV01000001_1_66 or QNRV01000004_1_19 | -
3-hydroxyacyl-[acyl-carrier-protein] dehydratase (n-C14:1) | (R)-3-hydroxy-cis-myristol-7-eoyl-[acyl-carrier protein] -> H2O + trans-3-cis-7-myristoleoyl-[acyl-carrier protein] | cytosol | 4.2.1.59 | - | -
3-oxoacyl-[acyl-carrier-protein] reductase (n-C16:1) | H+ + NADPH + 3-oxo-cis-palm-9-eoyl-[acyl-carrier protein] <-> NADP + (R)-3-hydroxy-cis-palm-9-eoyl-[acyl-carrier protein] | cytosol | 1.1.1.100 | QNRV01000001_1_66 or QNRV01000004_1_19 | -
3-hydroxyacyl-[acyl-carrier-protein] dehydratase (n-C16:1) | (R)-3-hydroxy-cis-palm-9-eoyl-[acyl-carrier protein] -> H2O + trans-3-cis-9-palmitoleoyl-[acyl-carrier protein] | cytosol | 4.2.1.59 | - | -
3-oxoacyl-[acyl-carrier-protein] reductase (n-C18:0) | H+ + NADPH + 3-Oxooctadecanoyl-[acyl-carrier protein] <-> NADP + R-3-Hydroxyoctadecanoyl-acyl-carrierprotein- | cytosol | 1.1.1.100 | QNRV01000001_1_66 or QNRV01000004_1_19 | -
3-hydroxyacyl-[acyl-carrier-protein] dehydratase (n-C18:0) | R-3-Hydroxyoctadecanoyl-acyl-carrierprotein- -> H2O + trans-octadec-2-enoyl-[acyl-carrier protein] | cytosol | 4.2.1.59 | - | -
3-oxoacyl-[acyl-carrier-protein] reductase (n-C18:1) | H+ + NADPH + 3-oxo-cis-vacc-11-enoyl-[acyl-carrier protein] <-> NADP + (R)-3-hydroxy-cis-vacc-11-enoyl-[acyl-carrier protein] | cytosol | 1.1.1.100 | QNRV01000001_1_66 or QNRV01000004_1_19 | -
3-hydroxyacyl-[acyl-carrier-protein] dehydratase (n-C18:1) | (R)-3-hydroxy-cis-vacc-11-enoyl-[acyl-carrier protein] -> H2O + trans-3-cis-11-vacceoyl-[acyl-carrier protein] | cytosol | 4.2.1.59 | - | -

Subsystem: PWY-8427